Pyrimidine synthesis in Enterococcus faecium UAA723
Subsystem of AGORA2 Enterococcus faecium UAA723, a genome-scale metabolic model of Enterococcus faecium UAA723, version 2.01. It holds 22 reactions and 16 genes.

1. Carbamoyl-Phosphate Synthase (Glutamine-Hydrolysing) (CBPS), EC 6.3.5.5
   2 ATP + L-glutamine + Water + Bicarbonate → 2 ADP + Carbamoyl phosphate + L-glutamate + 2 proton + hydrogenphosphate  (cytosol)
   Genes: 1157461.3.2048_1.peg or 1157461.3.2049_4.peg

2. aspartate carbamoyltransferase (ASPCT), EC 2.1.3.2
   L-aspartate + Carbamoyl phosphate → N-Carbamoyl-L-aspartate + proton + hydrogenphosphate  (cytosol)
   Genes: 1157461.3.2051_5.peg

3. Dihydroorotase (DHORTS), EC 3.5.2.3
   (S)-dihydroorotate + Water ⇌ N-Carbamoyl-L-aspartate + proton  (cytosol)
   Genes: 1157461.3.2050_6.peg

4. CTP Synthase (Glutamine) (CTPS2), EC 6.3.4.2
   ATP + L-glutamine + Water + UTP → ADP + CTP + L-glutamate + 2 proton + hydrogenphosphate  (cytosol)
   Genes: 1157461.3.1403_19.peg

5. Fumarate dependent DHORD (DHORDfum), EC 1.3.98.1
   (S)-dihydroorotate + Fumarate → Orotate + Succinate  (cytosol)
   Genes: 1157461.3.1974_9.peg

6. Orotidine-5-phosphate pyrophosphate phosphoribosyltransferase (OROTPT), EC 2.4.2.10
   Orotate + 5-Phospho-alpha-D-ribose 1-diphosphate → Orotidine 5-phosphate + Diphosphate  (cytosol)
   Genes: 1157461.3.2044_13.peg

7. Orotidine-5-Phosphate Decarboxylase (OMPDC), EC 4.1.1.23
   proton + Orotidine 5-phosphate → Carbon dioxide + UMP  (cytosol)
   Genes: 1157461.3.2045_14.peg

8. Uridine Kinase (ATP:Uridine) (URIK1), EC 2.7.1.213, 2.7.1.48
   ATP + Uridine → ADP + proton + UMP  (cytosol)
   Genes: SKG_RS04435

9. cytidine kinase (dCTP:Cytidine) (URIK10), EC 2.7.1.48
   Cytidine + dCTP → CMP + dCDP + proton  (cytosol)
   Genes: SKG_RS04435

10. cytidine kinase (dUTP:Cytidine) (URIK11), EC 2.7.1.48
   Cytidine + dUTP → CMP + dUDP + proton  (cytosol)
   Genes: SKG_RS04435

11. cytidine kinase (dATP:Cytidine) (URIK12), EC 2.7.1.48
   Cytidine + dATP → CMP + dADP + proton  (cytosol)
   Genes: SKG_RS04435

12. cytidine kinase (dGTP:Cytidine) (URIK13), EC 2.7.1.48
   Cytidine + dGTP → CMP + dGDP + proton  (cytosol)
   Genes: SKG_RS04435

13. cytidine kinase (dTTP:Cytidine) (URIK14), EC 2.7.1.48
   Cytidine + dTTP → CMP + dTDP + proton  (cytosol)
   Genes: SKG_RS04435

14. uridine kinase (GTP:Uridine) (URIK2), EC 2.7.1.48
   GTP + Uridine → GDP + proton + UMP  (cytosol)
   Genes: SKG_RS04435

15. uridine kinase (ITP:Uridine) (URIK3), EC 2.7.1.48
   ITP(3-) + Uridine → proton + IDP(3-) + UMP  (cytosol)
   Genes: SKG_RS04435

16. uridine kinase (UTP:Uridine) (URIK4), EC 2.7.1.48
   Uridine + UTP → proton + UDP + UMP  (cytosol)
   Genes: SKG_RS04435

17. uridine kinase (dCTP:Uridine) (URIK5), EC 2.7.1.48
   dCTP + Uridine → dCDP + proton + UMP  (cytosol)
   Genes: SKG_RS04435

18. uridine kinase (dUTP:Uridine) (URIK6), EC 2.7.1.48
   dUTP + Uridine → dUDP + proton + UMP  (cytosol)
   Genes: SKG_RS04435

19. uridine kinase (dATP:Uridine) (URIK7), EC 2.7.1.48
   dATP + Uridine → dADP + proton + UMP  (cytosol)
   Genes: SKG_RS04435

20. uridine kinase (dGTP:Uridine) (URIK8), EC 2.7.1.48
   dGTP + Uridine → dGDP + proton + UMP  (cytosol)
   Genes: SKG_RS04435

21. uridine kinase (dTTP:Uridine) (URIK9), EC 2.7.1.48
   dTTP + Uridine → dTDP + proton + UMP  (cytosol)
   Genes: SKG_RS04435

22. yUMP synthetase (YUMPS), EC 4.2.1.70
   alpha-D-Ribose 5-phosphate + uracil ⇌ Water + Pseudouridine 5-phosphate  (cytosol)
   Genes: ((SKG_RS05110 or SKG_RS04040) and SKG_RS12930) or ((SKG_RS11015 or SKG_RS04425) and unknown gene and SKG_RS14650 and SKG_RS15860 and unknown genes